A KEGG organism pathway
Organism: Lactobacillus helsingborgensis (Prokaryotes > Bacteria > Bacilli > Lactobacillus) (part 2 of 3)
Genes are placed on KEGG's reference pathway by orthology. The organism may not use every step.

## Further reactions
- (R)-3-Hydroxybutanoyl-CoA <=> Crotonoyl-CoA. (R)-3-Hydroxybutanoyl-CoA <=> Crotonoyl-CoA + H2O (R03027, EC 4.2.1.55). Catalysed by 3-hydroxybutyryl-CoA dehydratase: DLD54_00525.
- D-Erythrose 4-phosphate + Glycerone phosphate <=> Sedoheptulose 1,7-bisphosphate. Sedoheptulose 1,7-bisphosphate <=> Glycerone phosphate + D-Erythrose 4-phosphate (R01829, EC 4.1.2.13). Catalysed by fructose-bisphosphate aldolase, class II: fba, DLD54_07770.
- Dihydropteroate <=> Dihydrofolate. ATP + Dihydropteroate + L-Glutamate <=> ADP + Orthophosphate + Dihydrofolate (R02237, EC 6.3.2.12, 6.3.2.17). Catalysed by dihydrofolate synthase / folylpolyglutamate synthase: DLD54_03850.
- Dihydrofolate <=> Tetrahydrofolate. Tetrahydrofolate + NAD+ <=> Dihydrofolate + NADH + H+ (R00936, EC 1.5.1.3). Catalysed by dihydrofolate reductase: DLD54_04925.
- Dihydrofolate <=> Tetrahydrofolate. Tetrahydrofolate + NADP+ <=> Dihydrofolate + NADPH + H+ (R00939, EC 1.5.1.3). Catalysed by dihydrofolate reductase: DLD54_04925.
- L-Methionine <=> S-Adenosyl-L-methionine. Orthophosphate + Diphosphate + S-Adenosyl-L-methionine <=> ATP + L-Methionine + H2O (R00177, EC 2.5.1.6). Catalysed by S-adenosylmethionine synthetase: DLD54_05940.
- 5'-Methylthioadenosine <=> 5-Methylthio-D-ribose. 5'-Methylthioadenosine + H2O <=> Adenine + 5-Methylthio-D-ribose (R01401, EC 3.2.2.9). Catalysed by adenosylhomocysteine nucleosidase: DLD54_03980.
- 1-(5'-Phosphoribosyl)-5-amino-4-(N-succinocarboxamide)-imidazole <=> 1-(5'-Phosphoribosyl)-5-amino-4-imidazolecarboxamide. 1-(5'-Phosphoribosyl)-5-amino-4-(N-succinocarboxamide)-imidazole <=> Fumarate + 1-(5'-Phosphoribosyl)-5-amino-4-imidazolecarboxamide (R04559, EC 4.3.2.2). Catalysed by adenylosuccinate lyase: DLD54_08325.
- 3-Methyl-2-oxobutanoic acid <=> L-Valine. L-Valine + 2-Oxoglutarate <=> 3-Methyl-2-oxobutanoic acid + L-Glutamate (R01214, EC 2.6.1.42). Catalysed by branched-chain amino acid aminotransferase: DLD54_08535.
- (S)-3-Methyl-2-oxopentanoic acid <=> L-Isoleucine. L-Isoleucine + 2-Oxoglutarate <=> (S)-3-Methyl-2-oxopentanoic acid + L-Glutamate (R02199, EC 2.6.1.42). Catalysed by branched-chain amino acid aminotransferase: DLD54_08535.
- 5-Oxopentanoate <=> Glutarate. 5-Oxopentanoate + NAD+ + H2O <=> Glutarate + NADH + H+ (R02401, EC 1.2.1.20). Catalysed by succinate-semialdehyde dehydrogenase / glutarate-semialdehyde dehydrogenase: DLD54_01815.
- Hydroxypyruvate <=> D-Glycerate. D-Glycerate + NAD+ <=> Hydroxypyruvate + NADH + H+ (R01388, EC 1.1.1.29). Catalysed by glycerate dehydrogenase: DLD54_01990.
- alpha-D-Glucose 6-phosphate <=> beta-D-Glucose 6-phosphate (R02739, EC 5.3.1.9). Catalysed by glucose-6-phosphate isomerase: DLD54_03580.
- L-Glutamate <=> L-Glutamyl-tRNA(Glu). tRNA(Glu) + L-Glutamate + ATP <=> L-Glutamyl-tRNA(Glu) + Diphosphate + AMP (R05578, EC 6.1.1.24). Catalysed by nondiscriminating glutamyl-tRNA synthetase: DLD54_06450.
- 3-Ketoglutaryl-[acp] methyl ester <=> 3-Hydroxyglutaryl-[acp] methyl ester. 3-Ketoglutaryl-[acp] methyl ester + NADPH + H+ <=> 3-Hydroxyglutaryl-[acp] methyl ester + NADP+ (R10116, EC 1.1.1.100). Catalysed by 3-oxoacyl-[acyl-carrier protein] reductase: DLD54_01505, DLD54_03060, DLD54_03670.
- 3-Ketopimeloyl-[acp] methyl ester <=> 3-Hydroxypimeloyl-[acp] methyl ester. 3-Ketopimeloyl-[acp] methyl ester + NADPH + H+ <=> 3-Hydroxypimeloyl-[acp] methyl ester + NADP+ (R10120, EC 1.1.1.100). Catalysed by 3-oxoacyl-[acyl-carrier protein] reductase: DLD54_01505, DLD54_03060, DLD54_03670.
- D-Ribulose 1-phosphate <=> Glycerone phosphate. D-Ribulose 1-phosphate <=> Glycerone phosphate + Glycolaldehyde (R12696, EC 4.1.2.17). Catalysed by L-fuculose-phosphate aldolase: DLD54_01035.
- Adenylyl-[sulfur-carrier protein] <=> Thiocarboxy-[sulfur-carrier protein]. [Enzyme]-S-sulfanylcysteine + Adenylyl-[sulfur-carrier protein] + Reduced acceptor <=> AMP + Thiocarboxy-[sulfur-carrier protein] + [Enzyme]-cysteine + Acceptor (R07461, EC 2.8.1.4). Catalysed by tRNA uracil 4-sulfurtransferase: DLD54_03840.
- 4-Amino-5-hydroxymethyl-2-methylpyrimidine diphosphate + 2-(2-Carboxy-4-methylthiazol-5-yl)ethyl phosphate <=> Thiamin monophosphate. 4-Amino-5-hydroxymethyl-2-methylpyrimidine diphosphate + 2-(2-Carboxy-4-methylthiazol-5-yl)ethyl phosphate <=> Thiamin monophosphate + Diphosphate + CO2 (R10712, EC 2.5.1.3). Catalysed by thiamine-phosphate pyrophosphorylase: DLD54_08280.
- Xylitol <=> D-Xylulose. Xylitol + NAD+ <=> D-Xylulose + NADH + H+ (R01896, EC 1.1.1.14). Catalysed by L-iditol 2-dehydrogenase: DLD54_00330, DLD54_01030.
- N-Succinyl-LL-2,6-diaminoheptanedioate <=> LL-2,6-Diaminoheptanedioate. N-Succinyl-LL-2,6-diaminoheptanedioate + H2O <=> Succinate + LL-2,6-Diaminoheptanedioate (R02734, EC 3.5.1.18). Catalysed by succinyl-diaminopimelate desuccinylase: DLD54_07460.
- L-Cystathionine <=> L-Homocysteine. L-Cystathionine + H2O <=> L-Homocysteine + Ammonia + Pyruvate (R01286, EC 4.4.1.13). Catalysed by cysteine-S-conjugate beta-lyase: DLD54_08500.
- Cob(II)yrinate a,c diamide <=> Adenosyl cobyrinate a,c diamide. 2 ATP + 2 Cob(II)yrinate a,c diamide + [Reduced NADPH---hemoprotein reductase] <=> 2 Triphosphate + 2 Adenosyl cobyrinate a,c diamide + [Oxidized NADPH---hemoprotein reductase] (R12184, EC 2.5.1.17). Catalysed by cob(I)alamin adenosyltransferase: DLD54_00425.
- Nicotinate D-ribonucleotide <=> Deamino-NAD+. ATP + Nicotinate D-ribonucleotide <=> Diphosphate + Deamino-NAD+ (R03005, EC 2.7.7.18). Catalysed by nicotinate-nucleotide adenylyltransferase: nadD (DLD54_05690).
- Deamino-NAD+ <=> NAD+. ATP + Deamino-NAD+ + Ammonia <=> AMP + Diphosphate + NAD+ (R00189, EC 6.3.1.5). Catalysed by NAD+ synthase: DLD54_02155.
- L-Leucine <=> 4-Methyl-2-oxopentanoate. L-Leucine + 2-Oxoglutarate <=> 4-Methyl-2-oxopentanoate + L-Glutamate (R01090, EC 2.6.1.42). Catalysed by branched-chain amino acid aminotransferase: DLD54_08535.
- D-Fructose 6-phosphate <=> D-Mannose 6-phosphate. D-Mannose 6-phosphate <=> D-Fructose 6-phosphate (R00772, EC 5.3.1.8). Catalysed by mannose-6-phosphate isomerase: manA (DLD54_03545).
- Anthraniloyl-CoA <=> 2-Methylquinolin-4-ol. Anthraniloyl-CoA + 2 Malonyl-CoA <=> 2-Methylquinolin-4-ol + 3 CO2 + 3 CoA (R12049, EC 2.3.1.-). Catalysed by acyl carrier protein: acpP (DLD54_05345).
- 3-Dehydroquinate <=> 3-Dehydroshikimate. 3-Dehydroquinate <=> 3-Dehydroshikimate + H2O (R03084, EC 4.2.1.10). Catalysed by 3-dehydroquinate dehydratase I: DLD54_00580.
- Thiamin monophosphate <=> Thiamine. Thiamin monophosphate + H2O <=> Thiamine + Orthophosphate (R02135, EC 3.1.3.100). Catalysed by ribosome biogenesis GTPase / thiamine phosphate phosphatase: rsgA (DLD54_05385), rsgA (DLD54_06240), rsgA (DLD54_08530).
- Thiamine <=> Thiamin diphosphate. ATP + Thiamine <=> AMP + Thiamin diphosphate (R00619, EC 2.7.6.2). Catalysed by thiamine pyrophosphokinase: DLD54_05375.
- S-Adenosyl-L-homocysteine <=> S-Ribosyl-L-homocysteine. S-Adenosyl-L-homocysteine + H2O <=> S-Ribosyl-L-homocysteine + Adenine (R00194, EC 3.2.2.9). Catalysed by adenosylhomocysteine nucleosidase: DLD54_03980.
- dUTP <=> dUMP. dUTP + H2O <=> dUMP + Diphosphate (R02100, EC 3.6.1.23). Catalysed by dUTP diphosphatase: DLD54_06460.
- dTMP <=> dTDP. ATP + dTMP <=> ADP + dTDP (R02094, EC 2.7.4.9). Catalysed by dTMP kinase: DLD54_06305.
- Ammonia <=> L-Glutamine. ATP + L-Glutamate + Ammonia <=> ADP + Orthophosphate + L-Glutamine (R00253, EC 6.3.1.2). Catalysed by glutamine synthetase: glnA (DLD54_05575).
- Reduced FMN <=> FMN. Reduced FMN + NAD+ <=> FMN + NADH + H+ (R05705, EC 1.5.1.36). Catalysed by flavin reductase (NADH) subunit 1: DLD54_01380; flavin reductase (NADH) subunit 2: DLD54_01385.
- Ascorbate <=> L-Ascorbate 6-phosphate. Protein N(pi)-phospho-L-histidine + Ascorbate <=> Protein histidine + L-Ascorbate 6-phosphate (R07671, EC 2.7.1.194). Catalysed by ascorbate PTS system EIIB component: DLD54_07035, DLD54_08515; ascorbate PTS system EIIC component: DLD54_08520.
- Decaprenol phosphate + UDP-N-acetyl-D-glucosamine <=> GlcNAc-pyrophosphoryldecaprenol. UDP-N-acetyl-D-glucosamine + Decaprenol phosphate <=> UMP + GlcNAc-pyrophosphoryldecaprenol (R12075, EC 2.7.8.35). Catalysed by UDP-GlcNAc:undecaprenyl-phosphate/decaprenyl-phosphate GlcNAc-1-phosphate transferase: DLD54_03105.
- D-arabino-Hex-3-ulose 6-phosphate <=> D-Fructose 6-phosphate (R05339, EC 5.3.1.27). Catalysed by 6-phospho-3-hexuloisomerase: DLD54_03665.
- (S)-1-Pyrroline-5-carboxylate <=> L-Proline. L-Proline + NADP+ <=> (S)-1-Pyrroline-5-carboxylate + NADPH + H+ (R01251, EC 1.5.1.2). Catalysed by pyrroline-5-carboxylate reductase: proC (DLD54_00460).
- 1-Acyl-sn-glycerol 3-phosphate <=> Phosphatidate. Phosphatidate + CoA <=> 1-Acyl-sn-glycerol 3-phosphate + Acyl-CoA (R02241, EC 2.3.1.51). Catalysed by 1-acyl-sn-glycerol-3-phosphate acyltransferase: DLD54_05185.
- (S)-1-Pyrroline-5-carboxylate <=> L-Proline. L-Proline + NAD+ <=> (S)-1-Pyrroline-5-carboxylate + NADH + H+ (R01248, EC 1.5.1.2). Catalysed by pyrroline-5-carboxylate reductase: proC.
- 3-Phospho-D-glycerate <=> 3-Phosphonooxypyruvate. 3-Phospho-D-glycerate + NAD+ <=> 3-Phosphonooxypyruvate + NADH + H+ (R01513, EC 1.1.1.95). Catalysed by D-3-phosphoglycerate dehydrogenase / 2-oxoglutarate reductase: DLD54_01500.
- Succinate semialdehyde <=> Succinate. Succinate semialdehyde + NAD+ + H2O <=> Succinate + NADH + H+ (R00713, EC 1.2.1.16). Catalysed by succinate-semialdehyde dehydrogenase / glutarate-semialdehyde dehydrogenase: DLD54_01815.
- Succinate semialdehyde <=> Succinate. Succinate semialdehyde + NADP+ + H2O <=> Succinate + NADPH + H+ (R00714, EC 1.2.1.16, 1.2.1.79). Catalysed by succinate-semialdehyde dehydrogenase / glutarate-semialdehyde dehydrogenase: DLD54_01815.
- Phosphatidate <=> CDP-diacylglycerol. CTP + Phosphatidate <=> Diphosphate + CDP-diacylglycerol (R01799, EC 2.7.7.41). Catalysed by phosphatidate cytidylyltransferase: DLD54_05135.
- D-Glucose 1-phosphate <=> D-Glucose 6-phosphate (R08639, EC 5.4.2.2). Catalysed by phosphoglucomutase: DLD54_03165.
- UDP-N-acetyl-alpha-D-glucosamine <=> UDP-N-acetyl-D-mannosamine (R00420, EC 5.1.3.14). Catalysed by UDP-N-acetylglucosamine 2-epimerase (non-hydrolysing): DLD54_02875.
- D-Ribose 5-phosphate <=> 5-Phospho-alpha-D-ribose 1-diphosphate. ATP + D-Ribose 5-phosphate <=> AMP + 5-Phospho-alpha-D-ribose 1-diphosphate (R01049, EC 2.7.6.1). Catalysed by ribose-phosphate pyrophosphokinase: DLD54_00935, DLD54_07105.
- 3-Oxostearoyl-[acp] <=> (3R)-3-Hydroxyoctadecanoyl-[acyl-carrier protein]. 3-Oxostearoyl-[acp] + NADPH + H+ <=> (3R)-3-Hydroxyoctadecanoyl-[acyl-carrier protein] + NADP+ (R07763, EC 1.1.1.100). Catalysed by 3-oxoacyl-[acyl-carrier protein] reductase: DLD54_01505, DLD54_03060, DLD54_03670.
- (2E)-Octadecenoyl-[acp] <=> Octadecanoyl-[acyl-carrier protein]. (2E)-Octadecenoyl-[acp] + NADH + H+ <=> Octadecanoyl-[acyl-carrier protein] + NAD+ (R07765, EC 1.3.1.9). Catalysed by enoyl-[acyl-carrier protein] reductase II: DLD54_00520.
- CoA <=> Acyl-carrier protein. CoA + Apo-[acyl-carrier protein] <=> Adenosine 3',5'-bisphosphate + Acyl-carrier protein (R01625, EC 2.7.8.7). Catalysed by holo-[acyl-carrier protein] synthase: DLD54_06885.
- Propanoyl-CoA <=> Propanoyl phosphate. Propanoyl-CoA + Orthophosphate <=> Propanoyl phosphate + CoA (R00921, EC 2.3.1.8). Catalysed by phosphate acetyltransferase: pta.
- L-Glutamate <=> L-Glutamine. L-Glutamine + H2O <=> L-Glutamate + Ammonia (R00256, EC 6.3.5.5). Catalysed by carbamoyl-phosphate synthase large subunit: DLD54_04395, DLD54_05535; carbamoyl-phosphate synthase small subunit: DLD54_04400, DLD54_05540.
- L-Glutamate <=> D-Glutamate (R00260, EC 5.1.1.3). Catalysed by glutamate racemase: murI (DLD54_02200).
- L-Aspartate <=> D-Aspartate (R00491, EC 5.1.1.13). Catalysed by aspartate racemase: DLD54_01475.
- (S)-Lactate <=> Lactoyl-CoA. Lactoyl-CoA + Propanoate <=> (S)-Lactate + Propanoyl-CoA (R01449, EC 2.8.3.1). Catalysed by propionate CoA-transferase: DLD54_00530.
- Pyruvate <=> Acetyl phosphate. Pyruvate + Orthophosphate + Oxygen <=> Acetyl phosphate + Hydrogen peroxide + CO2 (R00207, EC 1.2.3.3). Catalysed by pyruvate oxidase: spxB (DLD54_08730).
- Acetyl phosphate <=> Acetate. Acetyl phosphate + H2O <=> Acetate + Orthophosphate (R00317, EC 3.6.1.7). Catalysed by acylphosphatase: DLD54_05650.
- Pyruvate <=> (S)-Lactate. (S)-Lactate + NAD+ <=> Pyruvate + NADH + H+ (R00703, EC 1.1.1.27). Catalysed by L-lactate dehydrogenase: DLD54_01685, DLD54_04805, DLD54_06940.
- Pyruvate <=> (R)-Lactate. (R)-Lactate + NAD+ <=> Pyruvate + NADH + H+ (R00704, EC 1.1.1.28). Catalysed by D-lactate dehydrogenase: DLD54_00465, DLD54_02785.
- Pyruvate <=> L-Cysteine. L-Cysteine + H2O <=> Hydrogen sulfide + Pyruvate + Ammonia (R00782, EC 4.4.1.13). Catalysed by cysteine-S-conjugate beta-lyase: DLD54_08500.
- L-Cystine <=> Thiocysteine. L-Cystine + H2O <=> Pyruvate + Ammonia + Thiocysteine (R02408, EC 4.4.1.13). Catalysed by cysteine-S-conjugate beta-lyase: DLD54_08500.
- D-Alanine <=> D-Alanyl-D-alanine. ATP + 2 D-Alanine <=> ADP + Orthophosphate + D-Alanyl-D-alanine (R01150, EC 6.3.2.4). Catalysed by D-alanine-D-alanine ligase: DLD54_00970.
- D-Alanine <=> O-D-Alanyl-poly(ribitol phosphate). ATP + D-Alanine + Poly(ribitol phosphate) <=> AMP + Diphosphate + O-D-Alanyl-poly(ribitol phosphate) (R02718, EC 6.1.1.13). Catalysed by D-alanine--poly(phosphoribitol) ligase subunit 1: dltA (DLD54_08590); D-alanine--poly(phosphoribitol) ligase subunit 2: DLD54_08580.
- L-Cysteine + [Enzyme]-cysteine <=> [Enzyme]-S-sulfanylcysteine. [Enzyme]-cysteine + L-Cysteine <=> [Enzyme]-S-sulfanylcysteine + L-Alanine (R07460, EC 2.8.1.7). Catalysed by cysteine desulfurase: DLD54_03835, DLD54_03985.
- Phosphoenolpyruvate <=> Pyruvate. Nucleoside triphosphate + Pyruvate <=> NDP + Phosphoenolpyruvate (R02320, EC 2.7.1.40). Catalysed by pyruvate kinase: pyk.
- Glyoxylate <=> Glycolate. Glycolate + NAD+ <=> Glyoxylate + NADH + H+ (R00717, EC 1.1.1.29). Catalysed by glycerate dehydrogenase: DLD54_01990.
- (S)-Malate <=> (S)-Lactate. (S)-Malate <=> (S)-Lactate + CO2 (R11074, EC 4.1.1.101). Catalysed by malolactic enzyme: DLD54_07965.
- GTP <=> Guanosine 3'-diphosphate 5'-triphosphate. ATP + GTP <=> AMP + Guanosine 3'-diphosphate 5'-triphosphate (R00429, EC 2.7.6.5). Catalysed by GTP diphosphokinase / guanosine-3',5'-bis(diphosphate) 3'-diphosphatase: DLD54_04740; GTP pyrophosphokinase: DLD54_03010.
- Guanosine 3',5'-bis(diphosphate) <=> GDP. Guanosine 3',5'-bis(diphosphate) + H2O <=> GDP + Diphosphate (R00336, EC 3.1.7.2). Catalysed by GTP diphosphokinase / guanosine-3',5'-bis(diphosphate) 3'-diphosphatase: DLD54_04740.
- GDP <=> GTP. GTP + Pyruvate <=> GDP + Phosphoenolpyruvate (R00430, EC 2.7.1.40). Catalysed by pyruvate kinase: pyk.
- Guanine <=> GMP. GMP + Diphosphate <=> Guanine + 5-Phospho-alpha-D-ribose 1-diphosphate (R01229, EC 2.4.2.22, 2.4.2.8). Catalysed by hypoxanthine phosphoribosyltransferase: hpt (DLD54_02470); xanthine phosphoribosyltransferase: DLD54_07000.
- Xanthine <=> Xanthosine 5'-phosphate. Xanthosine 5'-phosphate + Diphosphate <=> Xanthine + 5-Phospho-alpha-D-ribose 1-diphosphate (R02142, EC 2.4.2.22, 2.4.2.8). Catalysed by hypoxanthine phosphoribosyltransferase: hpt; xanthine phosphoribosyltransferase: DLD54_07000.
- GTP <=> dGTP. dGTP + Thioredoxin disulfide + H2O <=> GTP + Thioredoxin (R02020, EC 1.17.4.2). Catalysed by ribonucleoside-triphosphate reductase (thioredoxin): nrdJ (DLD54_00440).
- dGTP <=> dGMP. dGTP + H2O <=> dGMP + Diphosphate (R01855, EC 3.6.1.-). Catalysed by XTP/dITP diphosphohydrolase: DLD54_02205.
- Deoxyguanosine <=> dGMP. ATP + Deoxyguanosine <=> ADP + dGMP (R01967, EC 2.7.1.113). Catalysed by deoxyguanosine kinase: DLD54_08675.
- Dihydrofolate <=> Folate. Dihydrofolate + NAD+ <=> Folate + NADH + H+ (R02235, EC 1.5.1.3). Catalysed by dihydrofolate reductase: DLD54_04925.
- Folate <=> Tetrahydrofolate. Tetrahydrofolate + 2 NAD+ <=> Folate + 2 NADH + 2 H+ (R00937, EC 1.5.1.3). Catalysed by dihydrofolate reductase: DLD54_04925.
- Folinic acid <=> 5,10-Methenyltetrahydrofolate. ATP + Folinic acid + H+ <=> ADP + Orthophosphate + 5,10-Methenyltetrahydrofolate (R02301, EC 6.3.3.2). Catalysed by 5-formyltetrahydrofolate cyclo-ligase: DLD54_05605.
- Tetrahydrofolate <=> 10-Formyltetrahydrofolate. L-Methionyl-tRNA + 10-Formyltetrahydrofolate <=> Tetrahydrofolate + N-Formylmethionyl-tRNA (R03940, EC 2.1.2.9). Catalysed by methionyl-tRNA formyltransferase: DLD54_05405.
- Folate <=> Tetrahydrofolate. Tetrahydrofolate + 2 NADP+ <=> Folate + 2 NADPH + 2 H+ (R00940, EC 1.5.1.3). Catalysed by dihydrofolate reductase: DLD54_04925.
- Dihydrofolate <=> Folate. Dihydrofolate + NADP+ <=> Folate + NADPH + H+ (R02236, EC 1.5.1.3). Catalysed by dihydrofolate reductase: DLD54_04925.
- P1,P4-Bis(5'-adenosyl)tetraphosphate <=> ADP. P1,P4-Bis(5'-adenosyl)tetraphosphate + H2O <=> 2 ADP (R00125, EC 3.6.1.41). Catalysed by bis(5'-nucleosyl)-tetraphosphatase (symmetrical): DLD54_05685.
- AMP <=> Adenine. AMP + Diphosphate <=> Adenine + 5-Phospho-alpha-D-ribose 1-diphosphate (R00190, EC 2.4.2.7). Catalysed by adenine phosphoribosyltransferase: DLD54_05035.
- ATP <=> dATP. dATP + Thioredoxin disulfide + H2O <=> ATP + Thioredoxin (R02014, EC 1.17.4.2). Catalysed by ribonucleoside-triphosphate reductase (thioredoxin): nrdJ.
- dATP <=> dADP. dATP + Pyruvate <=> dADP + Phosphoenolpyruvate (R01138, EC 2.7.1.40). Catalysed by pyruvate kinase: pyk.
- dADP <=> dAMP. ATP + dAMP <=> ADP + dADP (R01547, EC 2.7.4.3). Catalysed by adenylate kinase: DLD54_06645.
- L-Methionine <=> L-Methionine S-oxide. L-Methionine + Thioredoxin disulfide + H2O <=> L-Methionine S-oxide + Thioredoxin (R02025, EC 1.8.4.14). Catalysed by L-methionine (R)-S-oxide reductase: DLD54_02555.
- Cob(I)yrinate a,c diamide <=> Adenosyl cobyrinate a,c diamide. Cob(I)yrinate a,c diamide + ATP <=> Adenosyl cobyrinate a,c diamide + Triphosphate (R05220, EC 2.5.1.17). Catalysed by cob(I)alamin adenosyltransferase: DLD54_00425.
- 1-(5'-Phosphoribosyl)-5-amino-4-imidazolecarboxamide <=> 5-Amino-4-imidazolecarboxyamide. 1-(5'-Phosphoribosyl)-5-amino-4-imidazolecarboxamide + Diphosphate <=> 5-Amino-4-imidazolecarboxyamide + 5-Phospho-alpha-D-ribose 1-diphosphate (R04378, EC 2.4.2.7). Catalysed by adenine phosphoribosyltransferase: DLD54_05035.
- Hypoxanthine <=> Adenine. Adenine + H2O <=> Hypoxanthine + Ammonia (R01244, EC 3.5.4.2). Catalysed by adenine deaminase: add (DLD54_07550).
- IMP <=> Hypoxanthine. IMP + Diphosphate <=> Hypoxanthine + 5-Phospho-alpha-D-ribose 1-diphosphate (R01132, EC 2.4.2.8). Catalysed by hypoxanthine phosphoribosyltransferase: hpt.
- IMP <=> GMP. IMP + Ammonia + NADP+ <=> GMP + NADPH + H+ (R01134, EC 1.7.1.7). Catalysed by GMP reductase: DLD54_08335.
- Dimethylallyl diphosphate <=> tRNA containing 6-isopentenyladenosine. Dimethylallyl diphosphate + tRNA adenine <=> Diphosphate + tRNA containing 6-isopentenyladenosine (R01122, EC 2.5.1.75). Catalysed by tRNA dimethylallyltransferase: DLD54_05585.
- D-Fructose <=> D-Fructose 6-phosphate. ATP + D-Fructose <=> ADP + D-Fructose 6-phosphate (R00760, EC 2.7.1.4). Catalysed by fructokinase: DLD54_07045.
- D-Fructose 1-phosphate <=> Glycerone phosphate. D-Fructose 1-phosphate <=> Glycerone phosphate + D-Glyceraldehyde (R02568, EC 4.1.2.13). Catalysed by fructose-bisphosphate aldolase, class II: fba, DLD54_07770.
- D-Fructose 1-phosphate <=> D-Fructose 1,6-bisphosphate. ATP + D-Fructose 1-phosphate <=> ADP + D-Fructose 1,6-bisphosphate (R13203, EC 2.7.1.56). Catalysed by 1-phosphofructokinase: pfkB (DLD54_07525).
- D-Mannose <=> D-Mannose 6-phosphate. Protein N(pi)-phospho-L-histidine + D-Mannose <=> Protein histidine + D-Mannose 6-phosphate (R02630, EC 2.7.1.191). Catalysed by mannose PTS system EIIA component: DLD54_00305, DLD54_00350, DLD54_01260, DLD54_01650, DLD54_02855, DLD54_08115; mannose PTS system EIIAB component: DLD54_01870; mannose PTS system EIIC component: DLD54_00315, DLD54_01270, DLD54_01875, DLD54_02845; mannose PTS system EIID component: DLD54_00335, DLD54_01275, DLD54_01665, DLD54_01880, DLD54_02850.
- D-Fructose <=> D-Fructose 1-phosphate. Protein N(pi)-phospho-L-histidine + D-Fructose <=> Protein histidine + D-Fructose 1-phosphate (R03232, EC 2.7.1.202). Catalysed by fructose PTS system EIIBC or EIIC component: DLD54_07520.
- alpha-D-Glucose <=> beta-D-Glucose (R01602, EC 5.1.3.3). Catalysed by aldose 1-epimerase: DLD54_00180.
- beta-D-Glucose <=> beta-D-Glucose 6-phosphate. ATP + beta-D-Glucose <=> ADP + beta-D-Glucose 6-phosphate (R01600, EC 2.7.1.2). Catalysed by glucokinase: DLD54_00150.
- alpha-D-Glucose 6-phosphate <=> alpha-D-Glucose. Protein N(pi)-phospho-L-histidine + D-Glucose <=> Protein histidine + alpha-D-Glucose 6-phosphate (R02738, EC 2.7.1.199). Catalysed by sugar PTS system EIIA component: DLD54_00360.
- Cytidine <=> Uridine. Cytidine + H2O <=> Uridine + Ammonia (R01878, EC 3.5.4.5). Catalysed by cytidine deaminase: DLD54_08450.
- CMP <=> Cytidine. ATP + Cytidine <=> ADP + CMP (R00513, EC 2.7.1.48). Catalysed by uridine kinase: DLD54_02485.
- CMP <=> Cytidine. UTP + Cytidine <=> UDP + CMP (R00516). Catalysed by uridine kinase: DLD54_02485.
- CMP <=> Cytidine. GTP + Cytidine <=> GDP + CMP (R00517, EC 2.7.1.48). Catalysed by uridine kinase: DLD54_02485.
- CMP <=> Cytidine. dATP + Cytidine <=> dADP + CMP (R01548). Catalysed by uridine kinase: DLD54_02485.
- CMP <=> Cytidine. dGTP + Cytidine <=> dGDP + CMP (R02091). Catalysed by uridine kinase: DLD54_02485.
- CMP <=> Cytidine. dCTP + Cytidine <=> dCDP + CMP (R02371). Catalysed by uridine kinase: DLD54_02485.
- CMP <=> Cytidine. dUTP + Cytidine <=> dUDP + CMP (R02372). Catalysed by uridine kinase: DLD54_02485.
- CDP <=> CMP. ATP + CMP <=> ADP + CDP (R00512, EC 2.7.4.25). Catalysed by CMP/dCMP kinase: DLD54_04230.
- CTP <=> dCTP. dCTP + Thioredoxin disulfide + H2O <=> CTP + Thioredoxin (R02022, EC 1.17.4.2). Catalysed by ribonucleoside-triphosphate reductase (thioredoxin): nrdJ.
- dUTP <=> UTP. dUTP + Thioredoxin disulfide + H2O <=> UTP + Thioredoxin (R02023, EC 1.17.4.2). Catalysed by ribonucleoside-triphosphate reductase (thioredoxin): nrdJ.
- dUDP <=> dUMP. ATP + dUMP <=> ADP + dUDP (R02098, EC 2.7.4.9). Catalysed by dTMP kinase: DLD54_06305.
- dUMP <=> dCMP. dCMP + H2O <=> dUMP + Ammonia (R01663, EC 3.5.4.12). Catalysed by dCMP deaminase: DLD54_07200.
- Hydroxyproline <=> L-1-Pyrroline-3-hydroxy-5-carboxylate. Hydroxyproline + NAD+ <=> L-1-Pyrroline-3-hydroxy-5-carboxylate + NADH + H+ (R03291, EC 1.5.1.2). Catalysed by pyrroline-5-carboxylate reductase: proC.
- Hydroxyproline <=> L-1-Pyrroline-3-hydroxy-5-carboxylate. Hydroxyproline + NADP+ <=> L-1-Pyrroline-3-hydroxy-5-carboxylate + NADPH + H+ (R03293, EC 1.5.1.2). Catalysed by pyrroline-5-carboxylate reductase: proC.
- alpha-D-Ribose 1-phosphate <=> D-Ribose 5-phosphate (R01057, EC 5.4.2.2). Catalysed by phosphoglucomutase: DLD54_03165.
- UMP <=> Uracil. UMP + Diphosphate <=> Uracil + 5-Phospho-alpha-D-ribose 1-diphosphate (R00966, EC 2.4.2.9). Catalysed by uracil phosphoribosyltransferase: DLD54_03710; pyrimidine operon attenuation protein / uracil phosphoribosyltransferase: DLD54_05555.
- UMP <=> Uridine. UTP + Uridine <=> UDP + UMP (R00967). Catalysed by uridine kinase: DLD54_02485.
- UMP <=> Uridine. GTP + Uridine <=> GDP + UMP (R00968, EC 2.7.1.48). Catalysed by uridine kinase: DLD54_02485.
- UMP <=> Uridine. ITP + Uridine <=> IDP + UMP (R00970). Catalysed by uridine kinase: DLD54_02485.
- UMP <=> Uridine. dGTP + Uridine <=> dGDP + UMP (R01880). Catalysed by uridine kinase: DLD54_02485.
- UMP <=> Uridine. dTTP + Uridine <=> dTDP + UMP (R02097). Catalysed by uridine kinase: DLD54_02485.
- UMP <=> Uridine. dCTP + Uridine <=> dCDP + UMP (R02327). Catalysed by uridine kinase: DLD54_02485.
- UMP <=> Uridine. dUTP + Uridine <=> dUDP + UMP (R02332). Catalysed by uridine kinase: DLD54_02485.
- Thiamin diphosphate <=> Thiamin monophosphate. Thiamin diphosphate + H2O <=> Thiamin monophosphate + Orthophosphate (R00615, EC 3.6.1.-). Catalysed by ribosome biogenesis GTPase / thiamine phosphate phosphatase: rsgA.
- Thiamin diphosphate <=> Thiamin triphosphate. Thiamin diphosphate + ADP <=> Thiamin triphosphate + AMP (R11319, EC 2.7.4.3). Catalysed by adenylate kinase: DLD54_06645.
- meso-2,6-Diaminoheptanedioate <=> UDP-N-acetylmuramoyl-L-alanyl-gamma-D-glutamyl-meso-2,6-diaminopimelate. ATP + UDP-N-acetylmuramoyl-L-alanyl-D-glutamate + meso-2,6-Diaminoheptanedioate <=> ADP + Orthophosphate + UDP-N-acetylmuramoyl-L-alanyl-gamma-D-glutamyl-meso-2,6-diaminopimelate (R02788, EC 6.3.2.13). Catalysed by UDP-N-acetylmuramoyl-L-alanyl-D-glutamate--2,6-diaminopimelate ligase: DLD54_01470.
- UDP-N-acetylmuramoyl-L-alanyl-gamma-D-glutamyl-meso-2,6-diaminopimelate <=> UDP-N-acetylmuramoyl-L-alanyl-D-glutamyl-6-carboxy-L-lysyl-D-alanyl-D-alanine. ATP + UDP-N-acetylmuramoyl-L-alanyl-gamma-D-glutamyl-meso-2,6-diaminopimelate + D-Alanyl-D-alanine <=> ADP + Orthophosphate + UDP-N-acetylmuramoyl-L-alanyl-D-glutamyl-6-carboxy-L-lysyl-D-alanyl-D-alanine (R04617, EC 6.3.2.10). Catalysed by UDP-N-acetylmuramoyl-tripeptide--D-alanyl-D-alanine ligase: DLD54_06895.
- UDP-N-acetylmuramoyl-L-alanyl-D-glutamyl-6-carboxy-L-lysyl-D-alanyl-D-alanine <=> Undecaprenyl-diphospho-N-acetylmuramoyl-L-alanyl-D-glutamyl-meso-2,6-diaminopimeloyl-D-alanyl-D-alanine. UDP-N-acetylmuramoyl-L-alanyl-D-glutamyl-6-carboxy-L-lysyl-D-alanyl-D-alanine + di-trans,poly-cis-Undecaprenyl phosphate <=> UMP + Undecaprenyl-diphospho-N-acetylmuramoyl-L-alanyl-D-glutamyl-meso-2,6-diaminopimeloyl-D-alanyl-D-alanine (R05630, EC 2.7.8.13). Catalysed by phospho-N-acetylmuramoyl-pentapeptide-transferase: DLD54_03910.

This pathway is Metabolic pathways - Lactobacillus helsingborgensis.
KEGG pathway lhs01100
